Peroxisome - Salmonella enterica subsp. enterica serovar Dublin
KEGG pathway sed04146
Organism: Salmonella enterica subsp. enterica serovar Dublin (Prokaryotes > Bacteria > Enterobacteria > Salmonella)
Derived from the reference map by orthology, which does not show that the pathway is active here.
Class: Cellular Processes > Transport and catabolism

Peroxisomes are essential organelles that play a key role in redox signalling and lipid homeostasis. They contribute to many crucial metabolic processes such as fatty acid oxidation, biosynthesis of ether lipids and free radical detoxification. The biogenesis of peroxisomes starts with the early peroxins PEX3, PEX16 and PEX19 and proceeds via several steps. The import of membrane proteins into peroxisomes needs PEX19 for recognition, targeting and insertion via docking at PEX3. Matrix proteins in the cytosol are recognized by peroxisomal targeting signals (PTS) and transported to the docking complex at the peroxisomal membrane. Peroxisomes' deficiencies lead to severe and often fatal inherited peroxisomal disorders (PD). PDs are usually classified in two groups. The first group is disorders of peroxisome biogenesis which include Zellweger syndrome, and the second group is single peroxisomal enzyme deficiencies.

Genes
* icd (SeD_A2128): isocitrate dehydrogenase, NADP-dependent [K00031; EC 1.1.1.42]
* SeD_A1498: long-chain-fatty-acid--CoA ligase [K01897; EC 6.2.1.3]
* nudC (SeD_A4573): NADH pyrophosphatase [K03426; EC 3.6.1.22]
* SeD_A2026: catalase hpII [K03781; EC 1.11.1.6]
* SeD_A1912: superoxide dismutase (Fe) [K04564; EC 1.15.1.1]
* sodA (SeD_A4453): superoxide dismutase [K04564; EC 1.15.1.1]
* sodC (SeD_A1419): copper/zinc superoxide dismutase [K04565; EC 1.15.1.1]
* sodC (SeD_A1903): copper/zinc superoxide dismutase [K04565; EC 1.15.1.1]
